Organism: Mus musculus
Category: Metabolic

Reactions and transport:
1. NADH + Dihydroxyacetone phosphate + Hydrogen Ion => NAD + Glycerol 3-phosphate; catalyst: Glycerol-3-phosphate dehydrogenase [NAD(+)], cytoplasmic (Gpd1)
2. alpha-Linolenoyl-CoA + Glycerol 3-phosphate => Coenzyme A + LPA(18:3(9Z,12Z,15Z)/0:0); catalyst: Glycerol-3-phosphate acyltransferase 1, mitochondrial (Gpam)
3. Transport: LPA(18:3(9Z,12Z,15Z)/0:0) [Mitochondrial Outer Membrane] => LPA(18:3(9Z,12Z,15Z)/0:0) [Endoplasmic Reticulum Membrane]
4. LPA(18:3(9Z,12Z,15Z)/0:0) + Eicosadienoyl-CoA => Coenzyme A + PA(18:3(9Z,12Z,15Z)/20:2(11Z,14Z)); catalyst: 1-acyl-sn-glycerol-3-phosphate acyltransferase beta (Agpat2)
5. Water + PA(18:3(9Z,12Z,15Z)/20:2(11Z,14Z)) => DG(18:3(9Z,12Z,15Z)/20:2(11Z,14Z)/0:0) + Phosphate; catalyst: Phosphatidate phosphatase LPIN1 (Lpin1)
6. DG(18:3(9Z,12Z,15Z)/20:2(11Z,14Z)/0:0) + Adrenoyl-CoA => Coenzyme A + TG(18:3(9Z,12Z,15Z)/20:2(11Z,14Z)/22:4(7Z,10Z,13Z,16Z)); catalyst: Diacylglycerol O-acyltransferase 1 (Dgat1)

Linked pathways:
Glycolysis via Dihydroxyacetone phosphate

Proteins:
Diacylglycerol O-acyltransferase 1 (Dgat1, Q9Z2A7); Glycerol-3-phosphate acyltransferase 1, mitochondrial (Gpam, Q61586); Phosphatidate phosphatase LPIN1 (Lpin1, Q91ZP3); 1-acyl-sn-glycerol-3-phosphate acyltransferase beta (Agpat2, Q8K3K7); Glycerol-3-phosphate dehydrogenase [NAD(+)], cytoplasmic (Gpd1, P13707)

Metabolites:
Adrenoyl-CoA; Coenzyme A; DG(18:3(9Z,12Z,15Z)/20:2(11Z,14Z)/0:0); Dihydroxyacetone phosphate; Eicosadienoyl-CoA; Glycerol 3-phosphate; Hydrogen Ion; LPA(18:3(9Z,12Z,15Z)/0:0); NAD; NADH; PA(18:3(9Z,12Z,15Z)/20:2(11Z,14Z)); Phosphate; TG(18:3(9Z,12Z,15Z)/20:2(11Z,14Z)/22:4(7Z,10Z,13Z,16Z)); Water; alpha-Linolenoyl-CoA

Description:
A triglyceride (TG, triacylglycerol, TAG, or triacylglyceride) is an ester derived from glycerol and three fatty acids. Triglycerides are the main constituents of body fat in humans and other animals, as well as vegetable fat. They are also present in the blood to enable the bidirectional transference of adipose fat and blood glucose from the liver, and are a major component of human skin oils (Wikipedia). De novo biosynthesis of triglycerides is also known as the phosphatidic acid pathway, and it is mainly associated with the liver and adipose tissue. All membrane-localized enzymes are coloured dark green in the image. First, dihydroxyacetone phosphate (or glycerone phosphate) from glycolysis is used by the cytosolic enzyme glycerol-3-phosphate dehydrogenase [NAD(+)] to synthesize sn-glycerol 3-phosphate. Second, the mitochondrial outer membrane enzyme glycerol-3-phosphate acyltransferase esterifies an acyl-group to the sn-1 position of sn-glycerol 3-phosphate to form 1-acyl-sn-glycerol 3-phosphate (lysophosphatidic acid or LPA). The next three steps are localized to the endoplasmic reticulum membrane. The enzyme 1-acyl-sn-glycerol-3-phosphate acyltransferase converts LPA into phosphatidic acid (1,2-diacyl-sn-glycerol 3-phosphate) by esterifying an acyl-group to the sn-2 position of the glycerol backbone. Next, magnesium-dependent phosphatidate phosphatase catalyzes the conversion of phosphatidic acid into diacylglycerol. Last, the enzyme diacylglycerol O-acyltransferase synthesizes triacylglycerol from diacylglycerol and a fatty acyl-CoA.

References:
PMID 8944226

Pathway: De Novo Triacylglycerol Biosynthesis TG(18:3(9Z,12Z,15Z)/20:2(11Z,14Z)/22:4(7Z,10Z,13Z,16Z)) (SMP0067152, PW068162)